trehalose biosynthesis II in Diaphorobacter nitroreducens
Subsystem of Diaphorobacter-nitroreducens (paromita98/RECONSTRUCTION-OF-GENOME-SCALE-METABOLIC-MODEL), a genome-scale metabolic model of Diaphorobacter nitroreducens. It holds 6 reactions.

reaction | equation | compartment | EC | gene rule | PMID
Trehalose-6-phosphate phosphohydrolase | H2O + Trehalose 6-phosphate => Phosphate + TRHL | cytosol | 3.1.3.12 | - | -
6-O-mycolyl-trehalose-6-phosphatase | H2O + 6-O-mycolyl-trehalose-6-phosphate-c0 => Phosphate + alpha,alpha'-Trehalose 6-mycolate | cytosol | 3.1.3.12 | - | -
6-O-cis-methoxy-mycolyl-trehalose-6-phosphatase | H2O + 6-O-cis-methoxy-mycolyl-trehalose 6-phosphate => Phosphate + trehalose-cis-methoxy-mono-mycolate | cytosol | 3.1.3.12 | - | -
6-O-trans-methoxy-mycolyl-trehalose-6-phosphatase | H2O + 6-O-trans-methoxy-mycolyl-trehalose 6-phosphate => Phosphate + trehalose-trans-methoxy-mono-mycolate | cytosol | 3.1.3.12 | - | -
6-O-cis-keto-mycolyl-trehalose-6-phosphatase | H2O + 6-O-cis-keto-mycolyl-trehalose 6-phosphate => Phosphate + trehalose-cis-keto-mono-mycolate | cytosol | 3.1.3.12 | - | -
6-O-trans-keto-mycolyl-trehalose-6-phosphatase | H2O + 6-O-trans-keto-mycolyl-trehalose 6-phosphate => Phosphate + trehalose-trans-keto-mono-mycolate | cytosol | 3.1.3.12 | - | -